Glycine and Serine Metabolism in Arcobacter cryaerophilus L406
Subsystem of EMBL GEMs Arcobacter cryaerophilus L406, a genome-scale metabolic model of Arcobacter cryaerophilus L406. It holds 5 reactions and 7 genes.
The model file names no subsystems; reactions are grouped by the subsystem or pathway that their identifiers have in BiGG, VMH, KEGG or MetaCyc, so a group may be only a fragment of its pathway.

1. Phosphoglycerate dehydrogenase (PGCD), EC 1.1.1.95
   3-Phospho-D-glycerate + NAD+ -> 3-Phosphohydroxypyruvate + H+ + NADH  (cytosol)
   Genes: WP_066220078.1 and WP_066221571.1

2. Phosphoserine transaminase (PSERT), EC 2.6.1.52
   3-Phosphohydroxypyruvate + L-Glutamate -> 2-Oxoglutarate + O-Phospho-L-serine  (cytosol)
   Genes: WP_066220946.1

3. Phosphoserine phosphatase (L-serine) (PSP_L), EC 3.1.3.3
   H2O + O-Phospho-L-serine -> Phosphate + L-Serine  (cytosol)
   Genes: WP_066167331.1

4. Glycine hydroxymethyltransferase, reversible (GHMT2r), EC 2.1.2.1
   L-Serine + 5,6,7,8-Tetrahydrofolate <-> Glycine + H2O + 5,10-Methylenetetrahydrofolate  (cytosol)
   Genes: WP_066218984.1 or WP_066219371.1

5. L-serine deaminase (SERD_L), EC 4.3.1.19
   L-Serine -> Ammonium + Pyruvate  (cytosol)
   Genes: WP_066221624.1